palmitate biosynthesis II (type II fatty acid synthase) in an organism or community that the file does not name
Subsystem of Scybalousia_sp900543675_corn_gapFilled_adapted (ParkinsonLab/Chicken_microbiome), a genome-scale metabolic model of an organism or community that the file does not name. It holds 32 reactions and 1 gene.
The model file names no subsystems; reactions are grouped by the subsystem or pathway that their identifiers have in BiGG, VMH, KEGG or MetaCyc, so a group may be only a fragment of its pathway.

1. Butyryl-[acyl-carrier protein]:malonyl-CoA C-acyltransferase(decarboxylating, oxoacyl- and enoyl-reducing) (rxn05322_c0), EC 2.3.1.85, 2.3.1.86
   H+ + NADH + But-2-enoyl-[acyl-carrier protein] => NAD + Butyryl-ACP  (cytosol)
   Genes: k141_481_7961_8797

2. butyryl-[acyl-carrier protein]:malonyl-[acyl-carrier-protein] C-acyltransferase (decarboxylating) (rxn05346_c0), EC 2.3.1.85, 2.3.1.86
   H+ + Butyryl-ACP + Malonyl-acyl-carrierprotein- => CO2 + 3-Oxohexanoyl-[acp] + ACP  (cytosol)
   Genes: k141_481_7961_8797

3. (3R)-3-Hydroxyhexanoyl-[acyl-carrier-protein]:NADP+ oxidoreductase (rxn05337_c0), EC 2.3.1.85, 2.3.1.86
   NADP + D-3-Hydroxyhexanoyl-[acp] <=> H+ + NADPH + 3-Oxohexanoyl-[acp]  (cytosol)
   Genes: k141_481_7961_8797

4. Dodecanoyl-[acyl-carrier protein]:malonyl-CoA C-acyltransferase(decarboxylating, oxoacyl- and enoyl-reducing) (rxn05324_c0), EC 2.3.1.85, 2.3.1.86
   H+ + NADH + (2E)-Dodecenoyl-[acp] => NAD + Dodecanoyl-ACP  (cytosol)
   Genes: k141_481_7961_8797

5. dodecanoyl-[acyl-carrier-protein]:malonyl-[acyl-carrier-protein] C-acyltransferase (decarboxylating) (rxn05345_c0), EC 2.3.1.85, 2.3.1.86
   H+ + Dodecanoyl-ACP + Malonyl-acyl-carrierprotein- => CO2 + 3-oxotetradecanoyl-acp + ACP  (cytosol)
   Genes: k141_481_7961_8797

6. (3R)-3-Hydroxytetradecanoyl-[acyl-carrier-protein]:NADP+ oxidoreductase (rxn05342_c0), EC 2.3.1.85, 2.3.1.86
   NADP + HMA <=> H+ + NADPH + 3-oxotetradecanoyl-acp  (cytosol)
   Genes: k141_481_7961_8797

7. Dodecanoyl-[acyl-carrier-protein] hydrolase (rxn06556_c0), EC 3.1.2.21
   H2O + Dodecanoyl-ACP => H+ + ACP + ddca  (cytosol)

8. (3R)-3-Hydroxybutanoyl-[acyl-carrier-protein] hydro-lyase (rxn05330_c0), EC 2.3.1.85, 2.3.1.86
   D-3-Hydroxyhexanoyl-[acp] <=> H2O + (2E)-Hexenoyl-[acp]  (cytosol)
   Genes: k141_481_7961_8797

9. Hexanoyl-[acyl-carrier protein]:malonyl-CoA C-acyltransferase(decarboxylating, oxoacyl- and enoyl-reducing) (rxn05326_c0), EC 2.3.1.85, 2.3.1.86
   H+ + NADH + (2E)-Hexenoyl-[acp] => NAD + Hexanoyl-ACP  (cytosol)
   Genes: k141_481_7961_8797

10. hexanoyl-[acyl-carrier protein]:malonyl-[acyl-carrier-protein] C-acyltransferase (decarboxylating) (rxn05350_c0), EC 2.3.1.85, 2.3.1.86
   H+ + Hexanoyl-ACP + Malonyl-acyl-carrierprotein- => CO2 + 3-oxooctanoyl-acp + ACP  (cytosol)
   Genes: k141_481_7961_8797

11. (3R)-3-Hydroxyoctanoyl-[acyl-carrier-protein]:NADP+ oxidoreductase (rxn05341_c0), EC 2.3.1.85, 2.3.1.86
   NADP + (R)-3-Hydroxyoctanoyl-[acyl-carrier protein] <=> H+ + NADPH + 3-oxooctanoyl-acp  (cytosol)
   Genes: k141_481_7961_8797

12. (3R)-3-Hydroxypalmitoyl-[acyl-carrier-protein] hydro-lyase (rxn05332_c0), EC 2.3.1.85, 2.3.1.86
   R-3-hydroxypalmitoyl-acyl-carrierprotein- <=> H2O + (2E)-Hexadecenoyl-[acp]  (cytosol)
   Genes: k141_481_7961_8797

13. Hexadecanoyl-[acyl-carrier protein]:malonyl-CoA C-acyltransferase(decarboxylating, oxoacyl- and enoyl-reducing) (rxn05328_c0), EC 2.3.1.85, 2.3.1.86
   H+ + NADH + (2E)-Hexadecenoyl-[acp] => NAD + hexadecanoyl-acp  (cytosol)
   Genes: k141_481_7961_8797

14. (3R)-3-Hydroxybutanoyl-[acyl-carrier-protein] hydro-lyase (rxn05334_c0), EC 2.3.1.85, 2.3.1.86
   (R)-3-Hydroxyoctanoyl-[acyl-carrier protein] => H2O + (2E)-Octenoyl-[acp]  (cytosol)
   Genes: k141_481_7961_8797

15. Octanoyl-[acyl-carrier protein]:malonyl-CoA C-acyltransferase(decarboxylating, oxoacyl- and enoyl-reducing) (rxn05325_c0), EC 2.3.1.85, 2.3.1.86
   H+ + NADH + (2E)-Octenoyl-[acp] => NAD + Octanoyl-ACP  (cytosol)
   Genes: k141_481_7961_8797

16. Octanoyl-[acyl-carrier protein]:malonyl-[acyl-carrier-protein] C-acyltransferase (decarboxylating) (rxn05343_c0), EC 2.3.1.85, 2.3.1.86
   H+ + Octanoyl-ACP + Malonyl-acyl-carrierprotein- => CO2 + 3-oxodecanoyl-acp + ACP  (cytosol)
   Genes: k141_481_7961_8797

17. (3R)-3-Hydroxydecanoyl-[acyl-carrier-protein]:NADP+ oxidoreductase (rxn05338_c0), EC 2.3.1.85, 2.3.1.86
   H+ + NADPH + 3-oxodecanoyl-acp => NADP + (R)-3-Hydroxydecanoyl-[acyl-carrier protein]  (cytosol)
   Genes: k141_481_7961_8797

18. (3R)-3-Hydroxybutanoyl-[acyl-carrier-protein] hydro-lyase (rxn05333_c0), EC 2.3.1.85, 2.3.1.86
   (R)-3-Hydroxydecanoyl-[acyl-carrier protein] <=> H2O + (2E)-Decenoyl-[acp]  (cytosol)
   Genes: k141_481_7961_8797

19. Decanoyl-[acyl-carrier protein]:malonyl-CoA C-acyltransferase(decarboxylating, oxoacyl- and enoyl-reducing) (rxn05327_c0), EC 2.3.1.85, 2.3.1.86
   H+ + NADH + (2E)-Decenoyl-[acp] => NAD + Decanoyl-ACP  (cytosol)
   Genes: k141_481_7961_8797

20. Decanoyl-[acyl-carrier protein]:malonyl-[acyl-carrier-protein] C-acyltransferase (decarboxylating) (rxn05348_c0), EC 2.3.1.85, 2.3.1.86
   H+ + Decanoyl-ACP + Malonyl-acyl-carrierprotein- => CO2 + 3-oxododecanoyl-acp + ACP  (cytosol)
   Genes: k141_481_7961_8797

21. (3R)-3-Hydroxydodecanoyl-[acyl-carrier-protein]:NADP+ oxidoreductase (rxn05340_c0), EC 2.3.1.85, 2.3.1.86
   NADP + D-3-Hydroxydodecanoyl-[acp] <=> H+ + NADPH + 3-oxododecanoyl-acp  (cytosol)
   Genes: k141_481_7961_8797

22. fatty-acyl-ACP hydrolase (rxn08433_c0), EC 3.1.2.14
   H2O + Decanoyl-ACP => H+ + ACP + Decanoate  (cytosol)

23. fatty-acyl-ACP hydrolase (rxn08438_c0), EC 3.1.2.14
   H2O + Octanoyl-ACP => H+ + ACP + octanoate  (cytosol)

24. (3R)-3-Hydroxypalmitoyl-[acyl-carrier-protein] hydro-lyase (rxn05335_c0), EC 2.3.1.85, 2.3.1.86
   HMA <=> H2O + (2E)-Tetradecenoyl-[acp]  (cytosol)
   Genes: k141_481_7961_8797

25. Tetradecanoyl-[acyl-carrier protein]:malonyl-CoA C-acyltransferase(decarboxylating, oxoacyl- and enoyl-reducing) (rxn05323_c0), EC 2.3.1.85, 2.3.1.86
   H+ + NADH + (2E)-Tetradecenoyl-[acp] => NAD + Myristoyl-ACP  (cytosol)
   Genes: k141_481_7961_8797

26. Tetradecanoyl-[acyl-carrier protein]:malonyl-[acyl-carrier-protein] C-acyltransferase (decarboxylating) (rxn05344_c0), EC 2.3.1.85, 2.3.1.86
   H+ + Myristoyl-ACP + Malonyl-acyl-carrierprotein- => CO2 + 3-oxohexadecanoyl-acp + ACP  (cytosol)
   Genes: k141_481_7961_8797

27. (3R)-3-Hydroxypalmitoyl-[acyl-carrier-protein]:NADP+ oxidoreductase (rxn05336_c0), EC 2.3.1.85, 2.3.1.86
   NADP + R-3-hydroxypalmitoyl-acyl-carrierprotein- <=> H+ + NADPH + 3-oxohexadecanoyl-acp  (cytosol)
   Genes: k141_481_7961_8797

28. fatty-acyl-ACP hydrolase (rxn08434_c0), EC 3.1.2.14
   H2O + Myristoyl-ACP => H+ + ACP + Myristic acid  (cytosol)

29. (3R)-3-Hydroxybutanoyl-[acyl-carrier protein]:NADP+ oxidoreductase (rxn05339_c0), EC 2.3.1.85, 2.3.1.86
   NADP + (R)-3-Hydroxybutanoyl-[acyl-carrier protein] <=> H+ + NADPH + Acetoacetyl-ACP  (cytosol)
   Genes: k141_481_7961_8797

30. Acyl-[acyl-carrier-protein]:malonyl-[acyl-carrier-protein] C-acyltransferase (decarboxylating) (rxn05347_c0), EC 2.3.1.85, 2.3.1.86
   H+ + Malonyl-acyl-carrierprotein- + Acetyl-ACP => CO2 + Acetoacetyl-ACP + ACP  (cytosol)
   Genes: k141_481_7961_8797

31. fatty-acyl-ACP hydrolase (rxn09456_c0), EC 3.1.2.14
   H2O + Octadecanoyl-ACP => H+ + ACP + ocdca  (cytosol)

32. RXN-9548 (rxn34724_c0), EC 3.1.2.14
   H2O + Stearoyl-[acyl-carrier protein] => H+ + ACP + ocdca  (cytosol)